One subsystem of filtered-Reactions.tbl (DriesClose/Validation-PaRMMoSaHN), a genome-scale metabolic model of an organism or community that the file does not name: 3 reactions and 3 genes.

1. deamido-NAD+:ammonia ligase (AMP-forming), EC 6.3.5.1
   NH3 + ATP + Deamido-NAD => PPi + 2 H+ + NAD + AMP  (cytosol)
   Genes: EGBHEG_18740

2. Deamido-NAD+:L-glutamine amido-ligase (AMP-forming), EC 6.3.5.1
   H2O + ATP + L-Glutamine + Deamido-NAD => PPi + 2 H+ + NAD + L-Glutamate + AMP  (cytosol)
   Genes: EGBHEG_18740

3. Nicotinate-nucleotide:pyrophosphate phosphoribosyltransferase (carboxylating), EC 2.4.2.19
   H+ + PRPP + Quinolinate => PPi + CO2 + Nicotinate ribonucleotide  (cytosol)
   Genes: EGBHEG_17090 or EGBHEG_17095

Genes: EGBHEG_18740, EGBHEG_17090, EGBHEG_17095

Subsystem: NAD biosynthesis from 2-amino-3-carboxymuconate semialdehyde